Cardiolipin Biosynthesis CL(10:0/i-17:0/i-24:0/i-24:0) (PW183753)

Organism: Homo sapiens
Category: Metabolic

Reactions among these elements
1. Dihydroxyacetone phosphate + NADH => Glycerol 3-phosphate + NAD; catalyst: Glycerol-3-phosphate dehydrogenase [NAD(+)], cytoplasmic (GPD1)
2. Decanoyl-CoA + Glycerol 3-phosphate => Coenzyme A + LysoPA(10:0/0:0); catalyst: Glycerol-3-phosphate acyltransferase (GPAM), glycerol-3-phosphate acyltransferase
3. LysoPA(10:0/0:0) + Isoheptadecanoyl-CoA => Coenzyme A + PA(10:0/i-17:0); catalyst: 1-Acyl-sn-glycerol-3-phosphate acyltransferase epsilon

Proteins
Glycerol-3-phosphate dehydrogenase [NAD(+)], cytoplasmic (GPD1, P21695); 1-Acyl-sn-glycerol-3-phosphate acyltransferase epsilon (AGPAT5, Q9NUQ2); Phosphatidate cytidylyltransferase 2 (CDS2, O95674); CDP-diacylglycerol--glycerol-3-phosphate 3-phosphatidyltransferase, mitochondrial (PGS1, Q32NB8); Phosphatidylglycerophosphatase and protein-tyrosine phosphatase 1 (PTPMT1, Q8WUK0); Cardiolipin synthase (CRLS1, Q9UJA2); Glycerol-3-phosphate acyltransferase

Genes in the diagram
GPAM

Metabolites
CDP-DG(i-24:0/i-24:0); Coenzyme A; Cytidine monophosphate; Cytidine triphosphate; Decanoyl-CoA; Dihydroxyacetone phosphate; Glycerol 3-phosphate; Hydrogen Ion; Isoheptadecanoyl-CoA; LysoPA(10:0/0:0); NAD; NADH; PA(10:0/i-17:0); PG(16:0/16:0); Phosphate; Pyrophosphate; Water

Summary
Cardiolipin (CL) is an important component of the inner mitochondrial membrane where it constitutes about 20% of the total lipid composition. It is essential for the optimal function of numerous enzymes that are involved in mitochondrial energy metabolism (Wikipedia). Cardiolipin biosynthesis occurs mainly in the mitochondria, but there also exists an alternative synthesis route for CDP-diacylglycerol that takes place in the endoplasmic reticulum. This second route may supplement this pathway. All membrane-localized enzymes are coloured dark green in the image. First, dihydroxyacetone phosphate (or glycerone phosphate) from glycolysis is used by the cytosolic enzyme glycerol-3-phosphate dehydrogenase [NAD(+)] to synthesize sn-glycerol 3-phosphate. Second, the mitochondrial outer membrane enzyme glycerol-3-phosphate acyltransferase esterifies an acyl-group to the sn-1 position of sn-glycerol 3-phosphate to form 1-acyl-sn-glycerol 3-phosphate (lysophosphatidic acid or LPA). Third, the enzyme 1-acyl-sn-glycerol-3-phosphate acyltransferase converts LPA into phosphatidic acid (PA or 1,2-diacyl-sn-glycerol 3-phosphate) by esterifying an acyl-group to the sn-2 position of the glycerol backbone. PA is then transferred to the inner mitochondrial membrane to continue cardiolipin synthesis. Fourth, magnesium-dependent phosphatidate cytidylyltransferase catalyzes the conversion of PA into CDP-diacylglycerol. Fifth, CDP-diacylglycerol--glycerol-3-phosphate 3-phosphatidyltransferase synthesizes phosphatidylglycerophosphate (PGP). Sixth, phosphatidylglycerophosphatase and protein-tyrosine phosphatase dephosphorylates PGP to form phosphatidylglycerol (PG). Last, cardiolipin synthase catalyzes the synthesis of cardiolipin by transferring a phosphatidyl group from a second CDP-diacylglycerol to PG. It requires a divalent metal cation cofactor.

References
PMID 16678169, PMID 21173190, PMID 22409430, PMID 18238778, PMID 16460752